L-lysine biosynthesis I in an organism or community that the file does not name
Subsystem of GCA_051201525.1 (dienerlab/2026_strain_course), a genome-scale metabolic model of an organism or community that the file does not name. It holds 8 reactions and 7 genes.

1. ATP:L-aspartate 4-phosphotransferase (rxn00337_c0), EC 2.7.2.4
   ATP + L-Aspartate <-> ADP + 4-Phospho-L-aspartate  (cytosol)
   Genes: CP170812_1_1873

2. L-Aspartate-4-semialdehyde:NADP+ oxidoreductase (phosphorylating) (rxn01643_c0), EC 1.2.1.11
   Phosphate + NADP + L-Aspartate4-semialdehyde <-> H+ + NADPH + 4-Phospho-L-aspartate  (cytosol)
   Genes: CP170812_1_1701

3. L-Aspartate-4-semialdehyde hydro-lyase (adding pyruvate and cyclizing) (rxn01644_c0), EC 4.3.3.7
   Pyruvate + L-Aspartate4-semialdehyde -> H2O + H+ + (2S,4S)-4-Hydroxy-2,3,4,5-tetrahydrodipicolinate  (cytosol)
   Genes: CP170812_1_1702

4. 2,3,4,5-Tetrahydrodipicolinate:NAD+ oxidoreductase (rxn02928_c0), EC 1.17.1.8
   H+ + NADH + (2S,4S)-4-Hydroxy-2,3,4,5-tetrahydrodipicolinate -> H2O + NAD + tetrahydrodipicolinate  (cytosol)
   Genes: CP170812_1_1703

5. 2,3,4,5-Tetrahydrodipicolinate:NADP+ oxidoreductase (rxn02929_c0), EC 1.17.1.8
   H+ + NADPH + (2S,4S)-4-Hydroxy-2,3,4,5-tetrahydrodipicolinate -> H2O + NADP + tetrahydrodipicolinate  (cytosol)
   Genes: CP170812_1_1703

6. LL-2,6-Diaminoheptanedioate 2-epimerase (rxn01974_c0), EC 5.1.1.7
   LL-2,6-Diaminopimelate <-> meso-2,6-Diaminopimelate  (cytosol)
   Genes: CP170812_1_1220

7. meso-2,6-diaminoheptanedioate carboxy-lyase (L-lysine-forming) (rxn00313_c0), EC 4.1.1.20
   H+ + meso-2,6-Diaminopimelate -> CO2 + L-Lysine  (cytosol)

8. N-Succinyl-L-2,6-diaminoheptanedioate:2-oxoglutarate amino-transferase (rxn03087_c0), EC 2.6.1.17
   2-Oxoglutarate + N-Succinyl-L-2,6-diaminopimelate <-> L-Glutamate + N-Succinyl-L-2-amino-6-oxopimelate  (cytosol)
   Genes: CP170812_1_179 or CP170812_1_2689